Path2Models BMID000000141734: Tryptophan metabolism
Organism: Odoribacter splanchnicus (strain ATCC 29572 / DSM 20712 / JCM 15291 / NCTC 10825 / 1651/6)
6 reactions and 5 genes.
The model assigns no subsystems; reactions are grouped by the KEGG pathway of their KEGG reaction, so a group may be only a fragment of its pathway. Arrows are two-way because the pipeline did not curate directions.

1. (S)-3-Hydroxybutanoyl-CoA:NAD+ oxidoreductase, EC 1.1.1.157, 1.1.1.211, 1.1.1.35
   H(+) + NADH(2-) + acetoacetyl-CoA(4-) ⇌ (S)-3-hydroxybutanoyl-CoA(4-) + NAD(+)  (intracellular)
   Genes: Odosp_3183

2. (S)-3-Hydroxybutanoyl-CoA hydro-lyase, EC 4.2.1.-, 4.2.1.116, 4.2.1.17, 4.2.1.55
   H2O + crotonoyl-CoA(4-) ⇌ (S)-3-hydroxybutanoyl-CoA(4-)  (intracellular)
   Genes: Odosp_3182

3. indole-3-ethanol:NADP+ oxidoreductase, EC 1.1.1.-, 1.1.1.191, 1.1.1.2
   H(+) + indole-3-acetaldehyde + NADPH ⇌ tryptophol + NADP(+)  (intracellular)
   Genes: MetaCyc_GI68_2716_MONOMER

4. R04293
   H2O + quinolinate(2-) ⇌ cis,cis-2-amino-3-(3-oxoprop-1-enyl)but-2-enedioate  (intracellular)

5. L-tryptophan indole-lyase (deaminating; pyruvate-forming), EC 4.1.99.1
   H2O + L-tryptophan zwitterion ⇌ NH4(+) + pyruvate + indole  (intracellular)
   Genes: MetaCyc_GI68_1852_MONOMER

6. 3-Indoleacetonitrile aminohydrolase, EC 3.5.5.1
   H(+) + indole-3-acetonitrile + 2 H2O ⇌ H(+) + NH4(+) + indole-3-acetate  (intracellular)
   Genes: MetaCyc_GI68_443_MONOMER